One subsystem of AGORA2 Bacillus cereus BAG3O 1, a genome-scale metabolic model of Bacillus cereus BAG3O 1, version 2.01: 19 reactions and 35 genes.

1. ATP phosphoribosyltransferase, EC 2.4.2.17
   ATP + 5-Phospho-alpha-D-ribose 1-diphosphate → Diphosphate + 1-(5-Phosphoribosyl)-ATP  (cytosol)
   Genes: 1085388.3.1346_2.peg or 1085388.3.1347_1.peg

2. phosphoribosyl-ATP pyrophosphatase, EC 3.6.1.31
   H2O + 1-(5-Phosphoribosyl)-ATP → H+ + Diphosphate + 1-(5-Phosphoribosyl)-AMP  (cytosol)
   Genes: 1085388.3.1354_4.peg

3. phosphoribosyl-AMP cyclohydrolase, EC 3.5.4.19
   H2O + 1-(5-Phosphoribosyl)-AMP → 1-(5-Phosphoribosyl)-5-[(5-phosphoribosylamino)methylideneamino]imidazole-4-carboxamide  (cytosol)
   Genes: 1085388.3.1353_5.peg

4. 1-(5-phosphoribosyl)-5-[(5-phosphoribosylamino)methylideneamino)imidazole-4-carboxamide isomerase, EC 5.3.1.16
   1-(5-Phosphoribosyl)-5-[(5-phosphoribosylamino)methylideneamino]imidazole-4-carboxamide ⇌ 5-[(5-phospho-1-deoxyribulos-1-ylamino)methylideneamino]-1-(5-phosphoribosyl)imidazole-4-carboxamide  (cytosol)
   Genes: 1085388.3.1351_6.peg

5. Imidazole-glycerol-3-phosphate synthase, EC 2.4.2.-
   L-glutamine + 5-[(5-phospho-1-deoxyribulos-1-ylamino)methylideneamino]-1-(5-phosphoribosyl)imidazole-4-carboxamide → 5-Amino-1-(5-Phospho-D-ribosyl)imidazole-4-carboxamide + D-erythro-1-(Imidazol-4-yl)glycerol 3-phosphate + L-glutamate + H+  (cytosol)
   Genes: 1085388.3.1350_7.peg

6. imidazoleglycerol-phosphate dehydratase, EC 4.2.1.19
   D-erythro-1-(Imidazol-4-yl)glycerol 3-phosphate → H2O + 3-(Imidazol-4-yl)-2-oxopropyl phosphate  (cytosol)
   Genes: 1085388.3.1349_8.peg

7. Histidinol-phosphate aminotransferase (EC 2.6.1.9)
   2-Oxoglutarate + L-Histidinol phosphate ⇌ L-glutamate + 3-(Imidazol-4-yl)-2-oxopropyl phosphate  (cytosol)
   Genes: 1085388.3.1460_9.peg or 1085388.3.2887_9.peg

8. histidinol-phosphatase, EC 3.1.3.15
   H2O + L-Histidinol phosphate → L-Histidinol + phosphate  (cytosol)
   Genes: 1085388.3.1355_11.peg or 1085388.3.2171_14.peg

9. histidinol dehydrogenase, EC 1.1.1.23
   H2O + L-Histidinol + 2 NAD+ → 3 H+ + L-histidine + 2 NADH  (cytosol)
   Genes: 1085388.3.1348_15.peg

10. Formation of Methyl-Histidine
   S-Adenosyl-L-methionine + L-histidine ⇌ 3-Methylhistidine + S-Adenosyl-L-homocysteine + H+  (cytosol)
   Genes: WP_016088877.1 or KQ1_RS05855

11. Histidase, EC 4.3.1.3
   L-histidine → Ammonium + Urocanate  (cytosol)
   Genes: KQ1_RS17975 or WP_016135160.1

12. Urocanase, EC 4.2.1.49
   H2O + Urocanate → 4-Imidazolone-5-propanoate  (cytosol)
   Genes: WP_016086785.1 or KQ1_RS17970

13. Imidazolonepropionase, EC 3.5.2.7
   4-Imidazolone-5-propanoate + H2O → N-Formimidoyl-L-glutamate + H+  (cytosol)
   Genes: (WP_016086786.1 or KQ1_RS17965 or WP_016089424.1) or (KQ1_RS00785 or WP_016089660.1)

14. formimidoylglutamase, EC 3.5.3.8
   N-Formimidoyl-L-glutamate + H2O + H+ → Formamide + L-glutamate  (cytosol)
   Genes: KQ1_RS17960 or KQ1_RS01495

15. L-histidinol:NAD+ oxidoreductase
   L-Histidinol + NAD+ ⇌ H+ + L-Histidinal + NADH  (cytosol)
   Genes: (WP_016133970.1 or KQ1_RS06815) or (WP_016133970.1 or KQ1_RS06815)

16. L-histidinal:NAD+ oxidoreductase
   H2O + L-Histidinal + NAD+ → 2 H+ + L-histidine + NADH  (cytosol)
   Genes: (WP_016133970.1 or KQ1_RS06815) or (WP_016133970.1 or KQ1_RS06815)

17. Imidazole Acetaldeyde Dehydrogenase, EC 1.2.1.3
   H2O + imidazole-4-acetaldehyde + NAD+ → 2 H+ + imidazol-4-ylacetate + NADH  (cytosol)
   Genes: WP_016088813.1 or WP_016134710.1 or KQ1_RS17465 or WP_016135113.1 or KQ1_RS06205

18. iad[c] amidohydrolase, EC 3.5.1.4
   H2O + Indole-3-acetamide → indole-3-acetate + Ammonium  (cytosol)
   Genes: KQ1_RS20200

19. N-Formyl-L-aspartate amidohydrolase
   H2O + N-Formyl-L-aspartate ⇌ L-aspartate + Formate  (cytosol)
   Genes: KQ1_RS00055 or KQ1_RS11005

Genes: WP_016088877.1, KQ1_RS05855, 1085388.3.1346_2.peg, 1085388.3.1347_1.peg, KQ1_RS17960, KQ1_RS01495, KQ1_RS17975, WP_016135160.1, 1085388.3.1348_15.peg, WP_016133970.1, KQ1_RS06815, 1085388.3.1355_11.peg, 1085388.3.2171_14.peg, 1085388.3.1460_9.peg, 1085388.3.2887_9.peg, 1085388.3.1350_7.peg, 1085388.3.1349_8.peg, WP_016088813.1, WP_016134710.1, KQ1_RS17465, WP_016135113.1, KQ1_RS06205, KQ1_RS20200, WP_016086786.1, KQ1_RS17965, WP_016089424.1, KQ1_RS00785, WP_016089660.1, KQ1_RS00055, KQ1_RS11005, 1085388.3.1353_5.peg, 1085388.3.1354_4.peg, 1085388.3.1351_6.peg, WP_016086785.1, KQ1_RS17970

Subsystem: Histidine metabolism